# Vitamin B6 metabolism - Brucella canis RM6/66
KEGG pathway bcar00750
Organism: Brucella canis RM6/66 (Prokaryotes > Bacteria > Alphaproteobacteria > Brucella)
The steps and any description are KEGG's general ones. This genome's genes are matched to them by orthology.
Class: Metabolism > Metabolism of cofactors and vitamins

Pyridoxal phosphate biosynthesis, erythrose-4P => pyridoxal-P (module M00124, partly present)
1. D-Erythrose 4-phosphate <=> 4-Phospho-D-erythronate. Reaction R01825. No gene is listed for this step.
2. 4-Phospho-D-erythronate <=> 2-Oxo-3-hydroxy-4-phosphobutanoate. Reaction R04210. No gene is listed for this step.
3. 2-Oxo-3-hydroxy-4-phosphobutanoate <=> O-Phospho-4-hydroxy-L-threonine. O-Phospho-4-hydroxy-L-threonine + 2-Oxoglutarate <=> 2-Oxo-3-hydroxy-4-phosphobutanoate + L-Glutamate (R05085, EC 2.6.1.52). Catalysed by phosphoserine aminotransferase: DK60_1694.
4. O-Phospho-4-hydroxy-L-threonine => 2-Amino-3-oxo-4-phosphonooxybutyrate. O-Phospho-4-hydroxy-L-threonine + NAD+ <=> 2-Amino-3-oxo-4-phosphonooxybutyrate + NADH + H+ (R05681, EC 1.1.1.262). Catalysed by 4-hydroxythreonine-4-phosphate dehydrogenase: pdxA (DK60_753).
5. 2-Amino-3-oxo-4-phosphonooxybutyrate => 3-Amino-2-oxopropyl phosphate. 2-Amino-3-oxo-4-phosphonooxybutyrate <=> 3-Amino-2-oxopropyl phosphate + CO2 (R07406, EC 1.1.1.262). Catalysed by 4-hydroxythreonine-4-phosphate dehydrogenase: pdxA.
6. 3-Amino-2-oxopropyl phosphate => Pyridoxine phosphate. 3-Amino-2-oxopropyl phosphate + 1-Deoxy-D-xylulose 5-phosphate <=> Pyridoxine phosphate + Orthophosphate + 2 H2O (R05838, EC 2.6.99.2). Catalysed by pyridoxine 5-phosphate synthase: pdxJ (DK60_1418).
7. Pyridoxine phosphate => Pyridoxal phosphate. Pyridoxine phosphate + Oxygen <=> Hydrogen peroxide + Pyridoxal phosphate (R00278, EC 1.4.3.5). Catalysed by pyridoxamine 5'-phosphate oxidase: pdxH (DK60_501).

Further reactions
- O-Phospho-4-hydroxy-L-threonine => 4-Hydroxy-L-threonine. O-Phospho-4-hydroxy-L-threonine + H2O <=> 4-Hydroxy-L-threonine + Orthophosphate (R05086, EC 4.2.3.1). Catalysed by threonine synthase: thrC (DK60_568).
- Pyridoxal => Pyridoxal phosphate. ATP + Pyridoxal <=> ADP + Pyridoxal phosphate (R00174, EC 2.7.1.35). Catalysed by pyridoxine kinase: DK60_1819.
- Pyridoxine <=> Pyridoxal. Pyridoxine + Oxygen <=> Pyridoxal + Hydrogen peroxide (R01711, EC 1.4.3.5). Catalysed by pyridoxamine 5'-phosphate oxidase: pdxH.
- Pyridoxine => Pyridoxine phosphate. ATP + Pyridoxine <=> ADP + Pyridoxine phosphate (R01909, EC 2.7.1.35). Catalysed by pyridoxine kinase: DK60_1819.
- Pyridoxamine phosphate => Pyridoxal phosphate. Pyridoxamine phosphate + H2O + Oxygen <=> Pyridoxal phosphate + Ammonia + Hydrogen peroxide (R00277, EC 1.4.3.5). Catalysed by pyridoxamine 5'-phosphate oxidase: pdxH.
- Pyridoxamine <=> Pyridoxal. Pyridoxamine + H2O + Oxygen <=> Pyridoxal + Ammonia + Hydrogen peroxide (R01710, EC 1.4.3.5). Catalysed by pyridoxamine 5'-phosphate oxidase: pdxH.
- Pyridoxamine => Pyridoxamine phosphate. ATP + Pyridoxamine <=> ADP + Pyridoxamine phosphate (R02493, EC 2.7.1.35). Catalysed by pyridoxine kinase: DK60_1819.
